Cardiolipin Biosynthesis CL(16:0/16:0/22:5(7Z,10Z,13Z,16Z,19Z)/18:0) (SMP0077234, PW078250)

Organism: Bos taurus
Category: Metabolite Pathway / Metabolic
Propagated by homology from SMP0027036

Summary
Cardiolipin (CL) is an important component of the inner mitochondrial membrane where it constitutes about 20% of the total lipid composition. It is essential for the optimal function of numerous enzymes that are involved in mitochondrial energy metabolism. (Wikipedia) Cardiolipin biosynthesis occurs mainly in the mitochondria, but there also exists an alternative synthesis route for CDP-diacylglycerol that takes place in the endoplasmic reticulum. This second route may supplement this pathway. All membrane-localized enzymes are coloured dark green in the image. First, dihydroxyacetone phosphate (or glycerone phosphate) from glycolysis is used by the cytosolic enzyme glycerol-3-phosphate dehydrogenase [NAD(+)] to synthesize sn-glycerol 3-phosphate. Second, the mitochondrial outer membrane enzyme glycerol-3-phosphate acyltransferase esterifies an acyl-group to the sn-1 position of sn-glycerol 3-phosphate to form 1-acyl-sn-glycerol 3-phosphate (lysophosphatidic acid or LPA). Third, the enzyme 1-acyl-sn-glycerol-3-phosphate acyltransferase converts LPA into phosphatidic acid (PA or 1,2-diacyl-sn-glycerol 3-phosphate) by esterifying an acyl-group to the sn-2 position of the glycerol backbone. PA is then transferred to the inner mitochondrial membrane to continue cardiolipin synthesis. Fourth, magnesium-dependent phosphatidate cytidylyltransferase catalyzes the conversion of PA into CDP-diacylglycerol. Fifth, CDP-diacylglycerol--glycerol-3-phosphate 3-phosphatidyltransferase synthesizes phosphatidylglycerophosphate (PGP). Sixth, phosphatidylglycerophosphatase and protein-tyrosine phosphatase dephosphorylates PGP to form phosphatidylglycerol (PG). Last, cardiolipin synthase catalyzes the synthesis of cardiolipin by transferring a phosphatidyl group from a second CDP-diacylglycerol to PG. It requires a divalent metal cation cofactor.

Proteins
Glycerol-3-phosphate dehydrogenase [NAD(+)], cytoplasmic (GPD1, Q5EA88); Phosphatidate cytidylyltransferase 2 (CDS2, A0JNC1); Dihydroxyacetone phosphate acyltransferase (GNPAT, A4IF87); CDP-diacylglycerol--glycerol-3-phosphate 3-phosphatidyltransferase, mitochondrial (PGS1, Q2KJ28); CRLS1 protein (CRLS1, A5PJS7); Protein tyrosine phosphatase, mitochondrial 1 (PTPMT1, Q2NKZ7); 1-acyl-sn-glycerol-3-phosphate acyltransferase delta (AGPAT4, Q5E9R2)

Metabolites
CDP-DG(16:0/16:0); CDP-DG(22:5(7Z,10Z,13Z,16Z,19Z)/18:0); CL(16:0/16:0/22:5(7Z,10Z,13Z,16Z,19Z)/18:0); Coenzyme A; Cytidine monophosphate; Cytidine triphosphate; Dihydroxyacetone phosphate; Glycerol 3-phosphate; Hydrogen Ion; LPA(16:0/0:0); NAD; NADH; PA(16:0/16:0); PG(16:0/16:0); PGP(16:0/16:0); Palmityl-CoA; Phosphate; Pyrophosphate; Water

Reactions
1. NADH + Dihydroxyacetone phosphate + Hydrogen Ion => NAD + Glycerol 3-phosphate; enzyme: Glycerol-3-phosphate dehydrogenase [NAD(+)], cytoplasmic (GPD1)
2. Palmityl-CoA + Glycerol 3-phosphate => Coenzyme A + LPA(16:0/0:0); enzyme: Dihydroxyacetone phosphate acyltransferase (GNPAT)
3. Palmityl-CoA + LPA(16:0/0:0) => Coenzyme A + PA(16:0/16:0); enzyme: 1-acyl-sn-glycerol-3-phosphate acyltransferase delta (AGPAT4)
4. Transport: PA(16:0/16:0) [Mitochondrial Outer Membrane] => PA(16:0/16:0) [Mitochondrial Inner Membrane]
5. Cytidine triphosphate + PA(16:0/16:0) => Pyrophosphate + CDP-DG(16:0/16:0); enzyme: Phosphatidate cytidylyltransferase 2 (CDS2); EC 2.7.7.41
6. Glycerol 3-phosphate + CDP-DG(16:0/16:0) => Cytidine monophosphate + PGP(16:0/16:0); enzyme: CDP-diacylglycerol--glycerol-3-phosphate 3-phosphatidyltransferase, mitochondrial (PGS1); EC 2.7.8.5
7. Water + PGP(16:0/16:0) => PG(16:0/16:0) + Phosphate; enzyme: Protein tyrosine phosphatase, mitochondrial 1 (PTPMT1)
8. CDP-DG(22:5(7Z,10Z,13Z,16Z,19Z)/18:0) + PG(16:0/16:0) => Cytidine monophosphate + CL(16:0/16:0/22:5(7Z,10Z,13Z,16Z,19Z)/18:0); enzyme: CRLS1 protein (CRLS1)

Linked pathways
Glycolysis via Dihydroxyacetone phosphate

References
PMID 22409430, PMID 16305752, PMID 19393038